Alanine, aspartate and glutamate metabolism in Chlamydia trachomatis serovar A (strain A2497)
Subsystem of Path2Models BMID000000142822, a genome-scale metabolic model of Chlamydia trachomatis serovar A (strain A2497). It holds 4 reactions and 3 genes.
The model assigns no subsystems; reactions are grouped by the KEGG pathway of their KEGG reaction, so a group may be only a fragment of its pathway. Arrows are two-way because the pipeline did not curate directions.

1. L-glutamine:D-fructose-6-phosphate isomerase (deaminating) (MNXR37162_i), EC 2.6.1.16
   L-glutamine zwitterion + beta-D-fructofuranose 6-phosphate(2-) <=> 2-ammonio-2-deoxy-D-glucopyranose 6-phosphate(1-) + L-glutamate  (intracellular)
   Genes: CTO_0889 or MetaCyc_GJU4_869_MONOMER

2. L-Aspartate:2-oxoglutarate aminotransferase (MNXR32641_i), EC 2.6.1.1
   oxaloacetate + L-glutamate <=> 2-oxoglutarate + L-aspartate(1-)  (intracellular)
   Genes: MetaCyc_GJU4_672_MONOMER

3. IMP:L-aspartate ligase (GDP-forming) (MNXR54990_i), EC 6.3.4.4
   H(+) + IMP(2-) + L-aspartate(1-) + GTP <=> 2 H(+) + GDP(2-) + N(6)-(1,2-dicarboxylatoethyl)-AMP(4-) + phosphate  (intracellular)

4. N6-(1,2-dicarboxyethyl)AMP AMP-lyase (fumarate-forming) (MNXR514_i), EC 4.3.2.2
   AMP + fumarate(2-) <=> N(6)-(1,2-dicarboxylatoethyl)-AMP(4-)  (intracellular)